Starch and sucrose metabolism in Bacteroides fragilis
Subsystem of 817.86 (emmamglass/PATHGENN), a genome-scale metabolic model of Bacteroides fragilis. It holds 15 reactions and 43 genes.
The model file names no subsystems; reactions are grouped by the subsystem or pathway that their identifiers have in BiGG, VMH, KEGG or MetaCyc, so a group may be only a fragment of its pathway.
The model names genes by KEGG entries, such as gfe:Gferi_19540. These are probably homologs, not this organism's own genes.

1. UDP glucuronic epimerase (rxn38824_c), EC 5.1.3.6
   UDPglucuronate ⇌ UDPgalacturonate  (cytosol)
   Genes: gfe:Gferi_19540 or bfg:BF638R_1542 or bfr:BF3921 or deo:CAY53_10930 or bfr:BF3440

2. Alpha,Alpha-Trehalase (Vacuolar) (rxn30442_c), EC 3.2.1.28
   TRHL + H2O ⇌ 2 D-Glucose  (cytosol)
   Genes: zga:ZOBELLIA_239

3. D-Glucoside glucohydrolase (rxn06403_c), EC 3.2.1.21
   D-Glucoside + H2O ⇌ ROH + D-Glucose  (cytosol)
   Genes: bfs:BF9343_0274 or ttu:TERTU_3750 or bfr:BF4372 or dun:FDZ78_00815 or salh:HMF8227_00894 or bfg:BF638R_0824 or bis:DXK01_002960 or bfs:BF9343_2813 or bfs:BF9343_2818 or bfr:BF0940 or bfb:VU15_03505 or bfb:VU15_01260

4. R06088 (rxn28256_c), EC 3.2.1.20, 3.2.1.26, 3.2.1.48
   H2O + Sucrose ⇌ FRUCTOSE + ALPHA-D-GLUCOSE  (cytosol)
   Genes: fln:FLA_4894 or gwc:GWCH70_0704 or bfr:BF1323 or bfg:BF638R_1401 or bfs:BF9343_3662 or arb:A9P82_00655 or bfs:BF9343_3216 or mil:ML5_4286

5. maltose glucohydrolase (rxn32595_c), EC 3.2.1.20
   Maltose + H2O ⇌ 2 ALPHA-D-GLUCOSE  (cytosol)
   Genes: fln:FLA_4894 or gwc:GWCH70_0704 or bfr:BF1323 or bfg:BF638R_1401 or bfs:BF9343_3662 or arb:A9P82_00655 or bfs:BF9343_3216

6. Maltose:phosphate 1-beta-D-glucosyltransferase (rxn15222_c), EC 2.4.1.8
   beta-D-Glucose 1-phosphate + ALPHA-D-GLUCOSE → Phosphate + Maltose  (cytosol)
   Genes: bfr:BF3310

7. Protein-N(pai)-phosphohistidine:sugar N(pai)-phosphotransferase (rxn15449_c), EC 2.7.1.69
   Maltose + Protein N-pros-phosphohistidine ⇌ maltose-6-phosphate + Protein histidine  (cytosol)
   Genes: rpy:Y013_08670

8. rxn11965 (rxn11965_c), EC 2.7.1.69
   TRHL + Protein N-pros-phosphohistidine ⇌ Trehalose 6-phosphate + Protein histidine  (cytosol)
   Genes: rpy:Y013_08670

9. Hexokinase (rxn38344_c), EC 2.7.1.1, 2.7.1.4
   ATP + FRUCTOSE ⇌ ADP + H+ + 6-O-phosphonato-beta-D-fructofuranose  (cytosol)
   Genes: bfs:BF9343_0135 or bme:BMEI1779 or bfr:BF3340 or bfr:BF2523

10. Cellobiose Glucohydrolase (rxn33580_c), EC 3.2.1.21
   CELB + H2O ⇌ 2 beta-D-Glucose  (cytosol)
   Genes: bfs:BF9343_0274 or ttu:TERTU_3750 or bfr:BF4372 or dun:FDZ78_00815 or salh:HMF8227_00894 or bfg:BF638R_0824 or bis:DXK01_002960 or bfs:BF9343_2813 or bfs:BF9343_2818 or bfr:BF0940 or bfb:VU15_03505 or bfb:VU15_01260

11. Ctp:Alpha-D-Glucose-1-Phosphate Cytidylyltransferase (rxn00702_c), EC 2.7.7.33
   CTP + Glucose-1-phosphate ⇌ CDP-glucose + PPi  (cytosol)
   Genes: bfs:BF9343_2522 or bfg:BF638R_2597

12. 1,4-alpha-D-Glucan:orthophosphate alpha-D-glucosyltransferase (rxn31426_c), EC 2.4.1.1
   Amylose + Glucose-1-phosphate ⇌ Starch + Phosphate  (cytosol)
   Genes: bfb:VU15_12240 or bfg:BF638R_3126 or theu:HPC62_18380 or ttz:FHG85_03040 or bfg:BF638R_3693

13. beta-D-Glucose 1-phosphate 1,6-phosphomutase (rxn01967_c), EC 5.4.2.6
   beta-D-Glucose 1-phosphate ⇌ beta-D-Glucose 6-phosphate  (cytosol)
   Genes: psac:PSM36_3078 or btho:Btheta7330_02287

14. Udp-Glucuronate Decarboxylase (rxn32978_c), EC 4.1.1.35
   H+ + UDPglucuronate → UDP-xylose + CO2  (cytosol)
   Genes: bfs:BF9343_1479 or bfr:BF2132

15. Beta-Fructofuranosidase (rxn30018_c), EC 3.2.1.26
   6-Phosphosucrose + H2O ⇌ D-glucose-6-phosphate + D-Fructose  (cytosol)
   Genes: mil:ML5_4286

Genes: gfe:Gferi_19540, bfg:BF638R_1542, bfr:BF3921, deo:CAY53_10930, bfr:BF3440, zga:ZOBELLIA_239, fln:FLA_4894, gwc:GWCH70_0704, bfr:BF1323, bfg:BF638R_1401, bfs:BF9343_3662, arb:A9P82_00655, bfs:BF9343_3216, mil:ML5_4286, bfs:BF9343_0274, ttu:TERTU_3750, bfr:BF4372, dun:FDZ78_00815, salh:HMF8227_00894, bfg:BF638R_0824, bis:DXK01_002960, bfs:BF9343_2813, bfs:BF9343_2818, bfr:BF0940, bfb:VU15_03505, bfb:VU15_01260, bfs:BF9343_2522, bfg:BF638R_2597, bfb:VU15_12240, bfg:BF638R_3126, theu:HPC62_18380, ttz:FHG85_03040, bfg:BF638R_3693, psac:PSM36_3078, btho:Btheta7330_02287, bfs:BF9343_0135, bme:BMEI1779, bfr:BF3340, bfr:BF2523, rpy:Y013_08670, bfs:BF9343_1479, bfr:BF2132, bfr:BF3310